Pathway: Microbial metabolism in diverse environments - Providencia vermicola (part 1 of 2)
KEGG pathway pvc01120
Organism: Providencia vermicola (Prokaryotes > Bacteria > Enterobacteria > Providencia)
Derived from the reference map by orthology, which does not show that the pathway is active here.
Class: Pathway map

## Pentose phosphate pathway (Pentose phosphate cycle) (module M00004, complete in this genome)
Step 1: beta-D-Glucose 6-phosphate <=> D-Glucono-1,5-lactone 6-phosphate. beta-D-Glucose 6-phosphate + NADP+ <=> D-Glucono-1,5-lactone 6-phosphate + NADPH + H+ (R02736, EC 1.1.1.363, 1.1.1.49). Catalysed by glucose-6-phosphate 1-dehydrogenase: zwf (G3341_00890), zwf (G3341_10990). Alternatively: beta-D-Glucose 6-phosphate + NAD+ <=> D-Glucono-1,5-lactone 6-phosphate + NADH + H+ (R10907, EC 1.1.1.363). Catalysed by glucose-6-phosphate 1-dehydrogenase: zwf.
Step 2: D-Glucono-1,5-lactone 6-phosphate <=> 6-Phospho-D-gluconate. D-Glucono-1,5-lactone 6-phosphate + H2O <=> 6-Phospho-D-gluconate (R02035, EC 3.1.1.31). Catalysed by 6-phosphogluconolactonase: G3341_04750, pgl (G3341_14810).
Step 3: 6-Phospho-D-gluconate <=> D-Ribulose 5-phosphate. 6-Phospho-D-gluconate + NADP+ <=> D-Ribulose 5-phosphate + CO2 + NADPH + H+ (R01528, EC 1.1.1.44). Catalysed by 6-phosphogluconate dehydrogenase: gnd (G3341_00885), gndA (G3341_14535). Alternatively: 6-Phospho-D-gluconate + NAD+ <=> D-Ribulose 5-phosphate + CO2 + NADH + H+ (R10221, EC 1.1.1.343). Catalysed by 6-phosphogluconate dehydrogenase: gnd, gndA.
Step 4: D-Ribulose 5-phosphate <=> D-Xylulose 5-phosphate (R01529, EC 5.1.3.1). Catalysed by ribulose-phosphate 3-epimerase: G3341_00370.
Step 5: From the product of step 3: D-Ribulose 5-phosphate <=> D-Ribose 5-phosphate. D-Ribose 5-phosphate <=> D-Ribulose 5-phosphate (R01056, EC 5.3.1.6). Catalysed by ribose 5-phosphate isomerase A: rpiA (G3341_06180).
Step 6: D-Ribose 5-phosphate + D-Xylulose 5-phosphate <=> Sedoheptulose 7-phosphate + D-Glyceraldehyde 3-phosphate. Sedoheptulose 7-phosphate + D-Glyceraldehyde 3-phosphate <=> D-Ribose 5-phosphate + D-Xylulose 5-phosphate (R01641, EC 2.2.1.1). Catalysed by transketolase: tkt (G3341_03730).
Step 7: Sedoheptulose 7-phosphate + D-Glyceraldehyde 3-phosphate <=> D-Erythrose 4-phosphate + D-Fructose 6-phosphate (R08575, EC 2.2.1.2). Catalysed by transaldolase: tal (G3341_03135).
Step 8: D-Erythrose 4-phosphate + D-Xylulose 5-phosphate <=> D-Fructose 6-phosphate + D-Glyceraldehyde 3-phosphate. D-Fructose 6-phosphate + D-Glyceraldehyde 3-phosphate <=> D-Erythrose 4-phosphate + D-Xylulose 5-phosphate (R01067, EC 2.2.1.1). Catalysed by transketolase: tkt.
Step 9: D-Fructose 6-phosphate <=> alpha-D-Glucose 6-phosphate. alpha-D-Glucose 6-phosphate <=> D-Fructose 6-phosphate (R13199, EC 5.3.1.9). Catalysed by glucose-6-phosphate isomerase: pgi (G3341_01935).
Step 10: alpha-D-Glucose 6-phosphate <=> beta-D-Glucose 6-phosphate (R02739, EC 5.1.3.15, 5.3.1.9). Catalysed by glucose-6-phosphate 1-epimerase: G3341_09745; glucose-6-phosphate isomerase: pgi.

## Phenylacetate degradation, phenylaxetate => acetyl-CoA/succinyl-CoA (module M00878, complete in this genome)
Step 1: Phenylacetic acid <=> Phenylacetyl-CoA. ATP + Phenylacetic acid + CoA <=> AMP + Diphosphate + Phenylacetyl-CoA (R02539, EC 6.2.1.30). Catalysed by phenylacetate-CoA ligase: paaF (G3341_00955).
Step 2: Phenylacetyl-CoA <=> 2-(1,2-Epoxy-1,2-dihydrophenyl)acetyl-CoA. Phenylacetyl-CoA + Oxygen + NADPH + H+ <=> 2-(1,2-Epoxy-1,2-dihydrophenyl)acetyl-CoA + H2O + NADP+ (R09838, EC 1.14.13.149). Catalysed by ring-1,2-phenylacetyl-CoA epoxidase subunit PaaA: paaA (G3341_01005); ring-1,2-phenylacetyl-CoA epoxidase subunit PaaB: paaB (G3341_01000); ring-1,2-phenylacetyl-CoA epoxidase subunit PaaC: paaC (G3341_00995); ring-1,2-phenylacetyl-CoA epoxidase subunit PaaD: paaJ (G3341_00990); ring-1,2-phenylacetyl-CoA epoxidase subunit PaaE: paaK (G3341_00985).
Step 3: 2-(1,2-Epoxy-1,2-dihydrophenyl)acetyl-CoA <=> 2-Oxepin-2(3H)-ylideneacetyl-CoA (R09837, EC 5.3.3.18). Catalysed by 2-(1,2-epoxy-1,2-dihydrophenyl)acetyl-CoA isomerase: paaB (G3341_00975).
Step 4: 2-Oxepin-2(3H)-ylideneacetyl-CoA <=> 3-Oxo-5,6-dehydrosuberyl-CoA semialdehyde. 2-Oxepin-2(3H)-ylideneacetyl-CoA + H2O <=> 3-Oxo-5,6-dehydrosuberyl-CoA semialdehyde (R09836, EC 3.3.2.12). Catalysed by oxepin-CoA hydrolase / 3-oxo-5,6-dehydrosuberyl-CoA semialdehyde dehydrogenase: paaZ (G3341_01010).
Step 5: 3-Oxo-5,6-dehydrosuberyl-CoA semialdehyde <=> 3-Oxo-5,6-dehydrosuberyl-CoA. 3-Oxo-5,6-dehydrosuberyl-CoA semialdehyde + NADP+ + H2O <=> 3-Oxo-5,6-dehydrosuberyl-CoA + NADPH + H+ (R09820, EC 1.2.1.91). Catalysed by oxepin-CoA hydrolase / 3-oxo-5,6-dehydrosuberyl-CoA semialdehyde dehydrogenase: paaZ.
Step 6: 3-Oxo-5,6-dehydrosuberyl-CoA <=> 5-Carboxy-2-pentenoyl-CoA. 3-Oxo-5,6-dehydrosuberyl-CoA + CoA <=> 5-Carboxy-2-pentenoyl-CoA + Acetyl-CoA (R09839, EC 2.3.1.223). Catalysed by 3-oxo-5,6-didehydrosuberyl-CoA/3-oxoadipyl-CoA thiolase: pcaF (G3341_00960); 2-(1,2-epoxy-1,2-dihydrophenyl)acetyl-CoA isomerase: paaB.
Step 7: 5-Carboxy-2-pentenoyl-CoA <=> (3S)-3-Hydroxyadipyl-CoA. 5-Carboxy-2-pentenoyl-CoA + H2O <=> (3S)-3-Hydroxyadipyl-CoA (R06942, EC 4.2.1.17). Catalysed by enoyl-CoA hydratase: G3341_00980; 3-hydroxyacyl-CoA dehydrogenase / enoyl-CoA hydratase / 3-hydroxybutyryl-CoA epimerase: fadJ (G3341_07830); 3-hydroxyacyl-CoA dehydrogenase / enoyl-CoA hydratase / 3-hydroxybutyryl-CoA epimerase / enoyl-CoA isomerase: fadB (G3341_02660).
Step 8: (3S)-3-Hydroxyadipyl-CoA <=> 3-Oxoadipyl-CoA. (3S)-3-Hydroxyadipyl-CoA + NAD+ <=> 3-Oxoadipyl-CoA + NADH + H+ (R06941, EC 1.1.1.157, 1.1.1.35). Catalysed by 3-hydroxybutyryl-CoA dehydrogenase: G3341_00970, G3341_13545; 3-hydroxyacyl-CoA dehydrogenase / enoyl-CoA hydratase / 3-hydroxybutyryl-CoA epimerase: fadJ; 3-hydroxyacyl-CoA dehydrogenase / enoyl-CoA hydratase / 3-hydroxybutyryl-CoA epimerase / enoyl-CoA isomerase: fadB.
Step 9: 3-Oxoadipyl-CoA <=> Succinyl-CoA. Succinyl-CoA + Acetyl-CoA <=> CoA + 3-Oxoadipyl-CoA (R00829, EC 2.3.1.16, 2.3.1.174). Catalysed by acetyl-CoA acyltransferase: fadA (G3341_02655), fadI (G3341_07825); 3-oxo-5,6-didehydrosuberyl-CoA/3-oxoadipyl-CoA thiolase: pcaF.

## Methylcitrate cycle (module M00982, complete in this genome)
Step 1: Oxaloacetate + Propanoyl-CoA <=> 2-Methylcitrate. 2-Methylcitrate + CoA <=> Propanoyl-CoA + Oxaloacetate + H2O (R00931, EC 2.3.3.5). Catalysed by 2-methylcitrate synthase: prpC (G3341_06755).
Step 2: 2-Methylcitrate <=> 2-Methyl-trans-aconitate. Reaction R11263. No gene is listed for this step.
Step 3: 2-Methyl-trans-aconitate <=> (Z)-But-2-ene-1,2,3-tricarboxylate. Reaction R11264. No gene is listed for this step.
* Alternative to steps 2-3: 2-Methylcitrate <=> (Z)-But-2-ene-1,2,3-tricarboxylate. 2-Methylcitrate <=> (Z)-But-2-ene-1,2,3-tricarboxylate + H2O (R04424, EC 4.2.1.79). Catalysed by 2-methylcitrate dehydratase: G3341_06750.
Step 4: (Z)-But-2-ene-1,2,3-tricarboxylate <=> (2S,3R)-3-Hydroxybutane-1,2,3-tricarboxylate. (2S,3R)-3-Hydroxybutane-1,2,3-tricarboxylate <=> (Z)-But-2-ene-1,2,3-tricarboxylate + H2O (R04425, EC 4.2.1.99). Catalysed by aconitate hydratase 2 / 2-methylisocitrate dehydratase: acnB (G3341_06110); aconitate hydratase A / 2-methylisocitrate dehydratase: acnA (G3341_10025).
Step 5: (2S,3R)-3-Hydroxybutane-1,2,3-tricarboxylate <=> Succinate. (2S,3R)-3-Hydroxybutane-1,2,3-tricarboxylate <=> Pyruvate + Succinate (R00409, EC 4.1.3.30). Catalysed by isocitrate/methylisocitrate lyase: aceA (G3341_01875); methylisocitrate lyase: prpB (G3341_06760).
Step 6: Succinate <=> Fumarate. Quinone + Succinate <=> Hydroquinone + Fumarate (R02164, EC 1.3.5.1). Catalysed by succinate dehydrogenase flavoprotein subunit: sdhA (G3341_14990); succinate dehydrogenase iron-sulfur subunit: G3341_14985; succinate dehydrogenase cytochrome b subunit: sdhC (G3341_15000); succinate dehydrogenase membrane anchor subunit: sdhD (G3341_14995); succinate dehydrogenase flavoprotein subunit: frdA (G3341_16935); succinate dehydrogenase iron-sulfur subunit: G3341_16940; succinate dehydrogenase subunit C: frdC (G3341_16945); succinate dehydrogenase subunit D: frdD (G3341_16950).
Step 7: Fumarate <=> (S)-Malate. (S)-Malate <=> Fumarate + H2O (R01082, EC 4.2.1.2). Catalysed by fumarate hydratase, class I: G3341_17215; fumarate hydratase, class II: fumC (G3341_10145).
Step 8: (S)-Malate <=> Oxaloacetate. (S)-Malate + NAD+ <=> Oxaloacetate + NADH + H+ (R00342, EC 1.1.1.37). Catalysed by malate dehydrogenase: mdh (G3341_17825). Alternatively: (S)-Malate + Quinone <=> Oxaloacetate + Hydroquinone (R00361, EC 1.1.5.4). Catalysed by malate dehydrogenase (quinone): mqo (G3341_17910).

## Homoprotocatechuate degradation, homoprotocatechuate => 2-oxohept-3-enedioate (module M00533, complete in this genome)
Step 1: 3,4-Dihydroxyphenylacetate <=> 2-Hydroxy-5-carboxymethylmuconate semialdehyde. 3,4-Dihydroxyphenylacetate + Oxygen <=> 2-Hydroxy-5-carboxymethylmuconate semialdehyde (R03303, EC 1.13.11.15). Catalysed by 3,4-dihydroxyphenylacetate 2,3-dioxygenase: hpaD (G3341_03900).
Step 2: 2-Hydroxy-5-carboxymethylmuconate semialdehyde <=> 5-Carboxymethyl-2-hydroxymuconate. 2-Hydroxy-5-carboxymethylmuconate semialdehyde + NAD+ + H2O <=> 5-Carboxymethyl-2-hydroxymuconate + NADH + H+ (R04418, EC 1.2.1.60). Catalysed by 5-carboxymethyl-2-hydroxymuconic-semialdehyde dehydrogenase: hpaE (G3341_03905).
Step 3: 5-Carboxymethyl-2-hydroxymuconate <=> 5-Carboxy-2-oxohept-3-enedioate (R04379, EC 5.3.3.10). Catalysed by 5-carboxymethyl-2-hydroxymuconate isomerase: G3341_03895.
Step 4: 5-Carboxy-2-oxohept-3-enedioate <=> 2-Hydroxyhepta-2,4-dienedioate. 5-Carboxy-2-oxohept-3-enedioate <=> 2-Hydroxyhepta-2,4-dienedioate + CO2 (R04380, EC 4.1.1.68). Catalysed by 5-oxopent-3-ene-1,2,5-tricarboxylate decarboxylase / 2-hydroxyhepta-2,4-diene-1,7-dioate isomerase: G3341_03910, G3341_03915.
Step 5: 2-Hydroxyhepta-2,4-dienedioate <=> 2-Oxohept-3-enedioate. 2-Oxohept-3-enedioate <=> 2-Hydroxyhepta-2,4-dienedioate (R04134, EC 5.3.3.-). Catalysed by 5-oxopent-3-ene-1,2,5-tricarboxylate decarboxylase / 2-hydroxyhepta-2,4-diene-1,7-dioate isomerase: G3341_03910, G3341_03915.

## Entner-Doudoroff pathway, glucose-6P => glyceraldehyde-3P + pyruvate (module M00008, complete in this genome)
Step 1: beta-D-Glucose 6-phosphate <=> D-Glucono-1,5-lactone 6-phosphate. Reaction R02736 (zwf), as in step 1 of module M00004.
Step 2: D-Glucono-1,5-lactone 6-phosphate <=> 6-Phospho-D-gluconate. Reaction R02035 (G3341_04750, pgl), as in step 2 of module M00004.
Step 3: 6-Phospho-D-gluconate <=> 2-Dehydro-3-deoxy-6-phospho-D-gluconate. 6-Phospho-D-gluconate <=> 2-Dehydro-3-deoxy-6-phospho-D-gluconate + H2O (R02036, EC 4.2.1.12). Catalysed by phosphogluconate dehydratase: G3341_01890.
Step 4: 2-Dehydro-3-deoxy-6-phospho-D-gluconate <=> D-Glyceraldehyde 3-phosphate + Pyruvate (R05605, EC 4.1.2.14). Catalysed by 2-dehydro-3-deoxyphosphogluconate aldolase / (4S)-4-hydroxy-2-oxoglutarate aldolase: G3341_01885, G3341_12940.

## Assimilatory sulfate reduction, sulfate => H2S (module M00176, complete in this genome)
Step 1: Sulfate <=> Adenylyl sulfate. ATP + Sulfate <=> Diphosphate + Adenylyl sulfate (R00529, EC 2.7.7.4). Catalysed by sulfate adenylyltransferase subunit 1: cysN (G3341_04605); sulfate adenylyltransferase subunit 2: cysD (G3341_04600).
Step 2: Adenylyl sulfate <=> 3'-Phosphoadenylyl sulfate. ATP + Adenylyl sulfate <=> ADP + 3'-Phosphoadenylyl sulfate (R00509, EC 2.7.1.25). Catalysed by adenylylsulfate kinase: cysC (G3341_04610).
Step 3: 3'-Phosphoadenylyl sulfate <=> Sulfite. Thioredoxin + 3'-Phosphoadenylyl sulfate <=> Thioredoxin disulfide + Sulfite + Adenosine 3',5'-bisphosphate (R02021, EC 1.8.4.8). Catalysed by phosphoadenosine phosphosulfate reductase: G3341_04565.
Step 4: Sulfite <=> Hydrogen sulfide. Hydrogen sulfide + 3 NADP+ + 3 H2O <=> Sulfite + 3 NADPH + 3 H+ (R00858, EC 1.8.1.2). Catalysed by sulfite reductase (NADPH) flavoprotein alpha-component: cysJ (G3341_04555); sulfite reductase (NADPH) hemoprotein beta-component: cysI (G3341_04560).

## Phosphate acetyltransferase-acetate kinase pathway, acetyl-CoA => acetate (module M00579, complete in this genome)
Step 1: Acetyl-CoA <=> Acetyl phosphate. Acetyl-CoA + Orthophosphate <=> CoA + Acetyl phosphate (R00230, EC 2.3.1.8). Catalysed by phosphate acetyltransferase: pta (G3341_08050).
Step 2: Acetyl phosphate <=> Acetate. ATP + Acetate <=> ADP + Acetyl phosphate (R00315, EC 2.7.2.1). Catalysed by acetate kinase: ackA (G3341_08055).

## Reductive pentose phosphate cycle (Calvin cycle) (module M00165, partly present)
Step 1: CO2 + D-Ribulose 1,5-bisphosphate <=> 3-Phospho-D-glycerate. Reaction R00024. No gene is listed for this step.
Step 2: 3-Phospho-D-glycerate <=> 3-Phospho-D-glyceroyl phosphate. ATP + 3-Phospho-D-glycerate <=> ADP + 3-Phospho-D-glyceroyl phosphate (R01512, EC 2.7.2.3). Catalysed by phosphoglycerate kinase: pgk (G3341_03740).
Step 3: 3-Phospho-D-glyceroyl phosphate <=> D-Glyceraldehyde 3-phosphate. D-Glyceraldehyde 3-phosphate + Orthophosphate + NAD+ <=> 3-Phospho-D-glyceroyl phosphate + NADH + H+ (R01061, EC 1.2.1.12). Catalysed by glyceraldehyde 3-phosphate dehydrogenase (phosphorylating): gapA (G3341_09750).
Step 4: D-Glyceraldehyde 3-phosphate <=> Glycerone phosphate (R01015, EC 5.3.1.1). Catalysed by triosephosphate isomerase (TIM): tpiA (G3341_18995).
Step 5: D-Glyceraldehyde 3-phosphate + Glycerone phosphate <=> D-Fructose 1,6-bisphosphate. D-Fructose 1,6-bisphosphate <=> Glycerone phosphate + D-Glyceraldehyde 3-phosphate (R01068, EC 4.1.2.13). Catalysed by fructose-bisphosphate aldolase, class II: fbaA (G3341_03745); fructose-bisphosphate aldolase, class I: fbaB (G3341_09255).
Step 6: D-Fructose 1,6-bisphosphate <=> D-Fructose 6-phosphate. D-Fructose 1,6-bisphosphate + H2O <=> D-Fructose 6-phosphate + Orthophosphate (R00762, EC 3.1.3.11). Catalysed by fructose-1,6-bisphosphatase II: glpX (G3341_12785); fructose-1,6-bisphosphatase I: fbp (G3341_17840).
Step 7: D-Fructose 6-phosphate + D-Glyceraldehyde 3-phosphate <=> D-Erythrose 4-phosphate + D-Xylulose 5-phosphate. Reaction R01067 (tkt), as in step 8 of module M00004.
Step 8: D-Erythrose 4-phosphate + Glycerone phosphate <=> Sedoheptulose 1,7-bisphosphate. Sedoheptulose 1,7-bisphosphate <=> Glycerone phosphate + D-Erythrose 4-phosphate (R01829, EC 4.1.2.13). Catalysed by fructose-bisphosphate aldolase, class II: fbaA; fructose-bisphosphate aldolase, class I: fbaB.
Step 9: From the product of step 7: D-Erythrose 4-phosphate + D-Fructose 6-phosphate <=> Sedoheptulose 7-phosphate + D-Glyceraldehyde 3-phosphate. Reaction R08575 (tal), as in step 7 of module M00004.
Step 10: From the product of step 8: Sedoheptulose 1,7-bisphosphate <=> Sedoheptulose 7-phosphate. Reaction R01845. No gene is listed for this step.
Step 11: Sedoheptulose 7-phosphate + D-Glyceraldehyde 3-phosphate <=> D-Ribose 5-phosphate + D-Xylulose 5-phosphate. Reaction R01641 (tkt), as in step 6 of module M00004.
Step 12: D-Ribose 5-phosphate <=> D-Ribulose 5-phosphate. Reaction R01056 (rpiA), as in step 5 of module M00004.
Step 13: From the product of step 11: D-Xylulose 5-phosphate <=> D-Ribulose 5-phosphate. Reaction R01529 (G3341_00370), as in step 4 of module M00004.
Step 14: D-Ribulose 5-phosphate <=> D-Ribulose 1,5-bisphosphate. ATP + D-Ribulose 5-phosphate <=> ADP + D-Ribulose 1,5-bisphosphate (R01523, EC 2.7.1.19). Catalysed by phosphoribulokinase: G3341_01565.

## Reductive citrate cycle (Arnon-Buchanan cycle) (module M00173, partly present)
Step 1: Acetyl-CoA <=> Pyruvate. Reaction R01196 or R10866. No gene is listed for this step.
Step 2: Pyruvate <=> Phosphoenolpyruvate. ATP + Pyruvate + H2O <=> AMP + Phosphoenolpyruvate + Orthophosphate (R00199, EC 2.7.9.2). Catalysed by pyruvate, water dikinase: ppsA (G3341_11845).
Step 3: Phosphoenolpyruvate <=> Oxaloacetate. Orthophosphate + Oxaloacetate <=> H2O + Phosphoenolpyruvate + CO2 (R00345, EC 4.1.1.31). Catalysed by phosphoenolpyruvate carboxylase: ppc (G3341_18860).
Step 4: Oxaloacetate <=> (S)-Malate. Reaction R00342 (mdh), as in step 8 of module M00982.
Step 5: (S)-Malate <=> Fumarate. Reaction R01082 (G3341_17215, fumC), as in step 7 of module M00982.
Step 6: Fumarate <=> Succinate. Reaction R02164 (sdhA, G3341_14985, sdhC, sdhD, frdA, G3341_16940, frdC, frdD), as in step 6 of module M00982.
Step 7: Succinate <=> Succinyl-CoA. ATP + Succinate + CoA <=> ADP + Orthophosphate + Succinyl-CoA (R00405, EC 6.2.1.5). Catalysed by succinyl-CoA synthetase alpha subunit: sucD (G3341_14965); succinyl-CoA synthetase beta subunit: sucC (G3341_14970).
Step 8: Succinyl-CoA <=> 2-Oxoglutarate. Reaction R01197. No gene is listed for this step.
Step 9: 2-Oxoglutarate <=> Isocitrate. Isocitrate + NADP+ <=> 2-Oxoglutarate + CO2 + NADPH + H+ (R00267, EC 1.1.1.42). Catalysed by isocitrate dehydrogenase: icd (G3341_09090).
Step 10: Isocitrate <=> cis-Aconitate. Isocitrate <=> cis-Aconitate + H2O (R01900, EC 4.2.1.3). Catalysed by aconitate hydratase 2 / 2-methylisocitrate dehydratase: acnB; aconitate hydratase A / 2-methylisocitrate dehydratase: acnA.
Step 11: cis-Aconitate <=> Citrate. Citrate <=> cis-Aconitate + H2O (R01325, EC 4.2.1.3). Catalysed by aconitate hydratase 2 / 2-methylisocitrate dehydratase: acnB; aconitate hydratase A / 2-methylisocitrate dehydratase: acnA.
Step 12: Citrate <=> (3S)-Citryl-CoA. Reaction R01322. No gene is listed for this step.
Step 13: (3S)-Citryl-CoA <=> Oxaloacetate + Acetyl-CoA. Reaction R00354. No gene is listed for this step.

## Dissimilatory nitrate reduction, nitrate => ammonia (module M00530, partly present)
Step 1: Nitrate => Nitrite. Nitrite + Acceptor + H2O <=> Nitrate + Reduced acceptor (R00798, EC 1.7.99.-). Catalysed by nitrate reductase / nitrite oxidoreductase, alpha subunit: G3341_02735; nitrate reductase / nitrite oxidoreductase, beta subunit: narH (G3341_02740); nitrate reductase gamma subunit: narI (G3341_02750); nitrate reductase (cytochrome): napA (G3341_05540); nitrate reductase (cytochrome), electron transfer subunit: napB (G3341_05555). Alternatively: Nitrate + Hydroquinone <=> Nitrite + Quinone + H2O (R09497, EC 1.7.5.1). Catalysed by nitrate reductase / nitrite oxidoreductase, alpha subunit: G3341_02735; nitrate reductase / nitrite oxidoreductase, beta subunit: narH; nitrate reductase gamma subunit: narI. Alternatively: 2 Ferrocytochrome + Nitrate <=> 2 Ferricytochrome + Nitrite + H2O (R03071, EC 1.9.6.1). Catalysed by nitrate reductase (cytochrome): napA.
Step 2: Nitrite <=> Ammonia. Ammonia + 2 H2O + 6 Ferricytochrome c <=> Nitrite + 6 Ferrocytochrome c + 6 H+ (R05712, EC 1.7.2.2). Catalysed by nitrite reductase (cytochrome c-552): nrfA (G3341_05525).

## Galacturonate degradation, bacteria, galacturonate => pyruvate + glyceraldehyde-3P (module M00631, partly present)
Step 1: D-Galacturonate <=> D-Tagaturonate (R01983, EC 5.3.1.12). Catalysed by glucuronate isomerase: uxaC (G3341_10315).
Step 2: D-Tagaturonate <=> D-Altronate. Reaction R02555. No gene is listed for this step.
Step 3: D-Altronate <=> 2-Dehydro-3-deoxy-D-gluconate. Reaction R01540. No gene is listed for this step.
Step 4: 2-Dehydro-3-deoxy-D-gluconate <=> 2-Dehydro-3-deoxy-6-phospho-D-gluconate. ATP + 2-Dehydro-3-deoxy-D-gluconate <=> ADP + 2-Dehydro-3-deoxy-6-phospho-D-gluconate (R01541, EC 2.7.1.45). Catalysed by 2-dehydro-3-deoxygluconokinase: G3341_12935.
Step 5: 2-Dehydro-3-deoxy-6-phospho-D-gluconate <=> Pyruvate + D-Glyceraldehyde 3-phosphate. Reaction R05605 (G3341_01885, G3341_12940), as in step 4 of module M00008.

## Dimethylsulfoniopropionate (DMSP) degradation, cleavage pathway, DMSP => acetyl-CoA (module M00991, partly present)
Step 1: S,S-Dimethyl-beta-propiothetin <=> Dimethyl sulfide + 3-Hydroxypropanoate. Reaction R13452. No gene is listed for this step.
Step 2: 3-Hydroxypropanoate <=> 3-Oxopropanoate (R13457). Catalysed by 3-hydroxypropionate dehydrogenase: G3341_14625.
Step 3: 3-Oxopropanoate <=> Acetyl-CoA. 3-Oxopropanoate + CoA + NAD+ <=> Acetyl-CoA + CO2 + NADH + H+ (R00705, EC 1.2.1.18, 1.2.1.27). Catalysed by malonate-semialdehyde dehydrogenase (acetylating) / methylmalonate-semialdehyde dehydrogenase: G3341_05665, G3341_14630. Alternatively: 3-Oxopropanoate + CoA + NADP+ <=> Acetyl-CoA + CO2 + NADPH + H+ (R00706, EC 1.2.1.18). Catalysed by malonate-semialdehyde dehydrogenase (acetylating) / methylmalonate-semialdehyde dehydrogenase: G3341_05665, G3341_14630.

## Further reactions
* Acetyl-CoA <=> Malonyl-CoA. ATP + Acetyl-CoA + HCO3- <=> ADP + Orthophosphate + Malonyl-CoA (R00742, EC 6.4.1.2). Catalysed by acetyl-CoA carboxylase, biotin carboxylase subunit: accC (G3341_16670); acetyl-CoA carboxylase carboxyl transferase subunit alpha: accA (G3341_10650), accA (G3341_15520); acetyl-CoA carboxylase carboxyl transferase subunit beta: accD (G3341_07980); acetyl-CoA carboxylase biotin carboxyl carrier protein: accB (G3341_16665); acetyl-CoA/propionyl-CoA/long-chain acyl-CoA carboxylase, biotin carboxylase, biotin carboxyl carrier protein: G3341_08350.
* 3-Hydroxypropionyl-CoA <=> Propenoyl-CoA. 3-Hydroxypropionyl-CoA <=> Propenoyl-CoA + H2O (R03045, EC 4.2.1.17). Catalysed by enoyl-CoA hydratase: G3341_00980; 3-hydroxyacyl-CoA dehydrogenase / enoyl-CoA hydratase / 3-hydroxybutyryl-CoA epimerase: fadJ; 3-hydroxyacyl-CoA dehydrogenase / enoyl-CoA hydratase / 3-hydroxybutyryl-CoA epimerase / enoyl-CoA isomerase: fadB.
* Propenoyl-CoA <=> Propanoyl-CoA. Propanoyl-CoA + NADP+ <=> Propenoyl-CoA + NADPH + H+ (R00919, EC 1.3.1.-). Catalysed by acrylyl-CoA reductase (NADPH): G3341_16655.
* Propanoyl-CoA <=> (S)-Methylmalonyl-CoA. ATP + Propanoyl-CoA + HCO3- <=> ADP + Orthophosphate + (S)-Methylmalonyl-CoA (R01859, EC 6.4.1.3). Catalysed by acetyl-CoA/propionyl-CoA/long-chain acyl-CoA carboxylase, biotin carboxylase, biotin carboxyl carrier protein: G3341_08350.
* Crotonoyl-CoA <=> (S)-3-Hydroxybutanoyl-CoA. (S)-3-Hydroxybutanoyl-CoA <=> Crotonoyl-CoA + H2O (R03026, EC 4.2.1.17). Catalysed by enoyl-CoA hydratase: G3341_00980; 3-hydroxyacyl-CoA dehydrogenase / enoyl-CoA hydratase / 3-hydroxybutyryl-CoA epimerase: fadJ; 3-hydroxyacyl-CoA dehydrogenase / enoyl-CoA hydratase / 3-hydroxybutyryl-CoA epimerase / enoyl-CoA isomerase: fadB.
* (S)-3-Hydroxybutanoyl-CoA <=> Acetoacetyl-CoA. (S)-3-Hydroxybutanoyl-CoA + NAD+ <=> Acetoacetyl-CoA + NADH + H+ (R01975, EC 1.1.1.35). Catalysed by 3-hydroxyacyl-CoA dehydrogenase / enoyl-CoA hydratase / 3-hydroxybutyryl-CoA epimerase: fadJ; 3-hydroxyacyl-CoA dehydrogenase / enoyl-CoA hydratase / 3-hydroxybutyryl-CoA epimerase / enoyl-CoA isomerase: fadB.
* Acetoacetyl-CoA <=> Acetyl-CoA. 2 Acetyl-CoA <=> CoA + Acetoacetyl-CoA (R00238, EC 2.3.1.16, 2.3.1.9). Catalysed by acetyl-CoA C-acetyltransferase: G3341_13540; acetyl-CoA acyltransferase: fadA, fadI.
* Acetaldehyde <=> Acetyl-CoA. Acetaldehyde + CoA + NAD+ <=> Acetyl-CoA + NADH + H+ (R00228, EC 1.2.1.10). Catalysed by acetaldehyde dehydrogenase / alcohol dehydrogenase: adhE (G3341_09840).
* Oxaloacetate + Acetyl-CoA <=> Citrate. Citrate + CoA <=> Acetyl-CoA + H2O + Oxaloacetate (R00351, EC 2.3.3.1, 2.3.3.5). Catalysed by citrate synthase: G3341_15005; 2-methylcitrate synthase: prpC.
* Isocitrate <=> Oxalosuccinate. Isocitrate + NADP+ <=> Oxalosuccinate + NADPH + H+ (R01899, EC 1.1.1.42). Catalysed by isocitrate dehydrogenase: icd.
* Oxalosuccinate <=> 2-Oxoglutarate. Oxalosuccinate <=> 2-Oxoglutarate + CO2 (R00268, EC 1.1.1.42). Catalysed by isocitrate dehydrogenase: icd.
* 2-Oxoglutarate <=> L-Glutamate. L-Glutamate + NADP+ + H2O <=> 2-Oxoglutarate + Ammonia + NADPH + H+ (R00248, EC 1.4.1.13, 1.4.1.4). Catalysed by glutamate dehydrogenase (NADP+): gdhA (G3341_00470); glutamate synthase (NADPH) large chain: gltB (G3341_16445); glutamate synthase (NADPH) small chain: G3341_16450.
* 5-Oxopentanoate <=> Glutarate. 5-Oxopentanoate + NAD+ + H2O <=> Glutarate + NADH + H+ (R02401, EC 1.2.1.20). Catalysed by succinate-semialdehyde dehydrogenase / glutarate-semialdehyde dehydrogenase: G3341_02925, G3341_03885, G3341_16320.
* L-Lysine <=> D-Lysine (R00460, EC 5.1.1.10). Catalysed by amino-acid racemase: G3341_11540; amino-acid racemase: G3341_10690.
* (R)-2-Hydroxyglutarate <=> 2-Oxoglutarate (R13036, EC 1.1.-.-). Catalysed by (R)-2-hydroxyglutarate dehydrogenase: G3341_11830.
* Glycine <=> L-Serine. 5,10-Methylenetetrahydrofolate + Glycine + H2O <=> Tetrahydrofolate + L-Serine (R00945, EC 2.1.2.1). Catalysed by glycine hydroxymethyltransferase: G3341_07270.
* Hydroxypyruvate <=> D-Glycerate. D-Glycerate + NAD+ <=> Hydroxypyruvate + NADH + H+ (R01388, EC 1.1.1.81). Catalysed by glyoxylate/hydroxypyruvate reductase: ghrA (G3341_11160).
* D-Glycerate <=> 2-Phospho-D-glycerate. D-Glycerate + ATP <=> 2-Phospho-D-glycerate + ADP (R08572, EC 2.7.1.165). Catalysed by glycerate 2-kinase: G3341_17035.
* 2-Phospho-D-glycerate <=> Phosphoenolpyruvate. 2-Phospho-D-glycerate <=> Phosphoenolpyruvate + H2O (R00658, EC 4.2.1.11). Catalysed by enolase 1/2/3: eno (G3341_05185).
* trans-Cinnamate <=> cis-3-(3-Carboxyethenyl)-3,5-cyclohexadiene-1,2-diol. trans-Cinnamate + Oxygen + NADH + H+ <=> cis-3-(3-Carboxyethenyl)-3,5-cyclohexadiene-1,2-diol + NAD+ (R06783, EC 1.14.12.19). Catalysed by 3-phenylpropionate/trans-cinnamate dioxygenase ferredoxin reductase component: G3341_12255.
* Acetate <=> Acetyl-CoA. ATP + Acetate + CoA <=> AMP + Diphosphate + Acetyl-CoA (R00235, EC 6.2.1.1). Catalysed by acetyl-CoA synthetase: acs (G3341_00295).
* 10-Formyltetrahydrofolate <=> 5,10-Methenyltetrahydrofolate. 5,10-Methenyltetrahydrofolate + H2O <=> 10-Formyltetrahydrofolate + H+ (R01655, EC 3.5.4.9). Catalysed by methylenetetrahydrofolate dehydrogenase (NADP+) / methenyltetrahydrofolate cyclohydrolase: folD (G3341_05445).
* 5,10-Methenyltetrahydrofolate <=> 5,10-Methylenetetrahydrofolate. 5,10-Methylenetetrahydrofolate + NADP+ <=> 5,10-Methenyltetrahydrofolate + NADPH (R01220, EC 1.5.1.5). Catalysed by methylenetetrahydrofolate dehydrogenase (NADP+) / methenyltetrahydrofolate cyclohydrolase: folD.
* 5,10-Methylenetetrahydrofolate <=> 5-Methyltetrahydrofolate. 5-Methyltetrahydrofolate + NAD+ <=> 5,10-Methylenetetrahydrofolate + NADH + H+ (R07168, EC 1.5.1.54). Catalysed by methylenetetrahydrofolate reductase (NADH): G3341_02835, metF (G3341_18845).
* (2R)-3-Sulfolactate <=> 3-Sulfopyruvate. (2R)-3-Sulfolactate + NAD+ <=> 3-Sulfopyruvate + NADH + H+ (R07136, EC 1.1.1.37). Catalysed by malate dehydrogenase: mdh.
* L-Aspartate <=> 4-Phospho-L-aspartate. ATP + L-Aspartate <=> ADP + 4-Phospho-L-aspartate (R00480, EC 2.7.2.4). Catalysed by aspartate kinase: lysC (G3341_01930); bifunctional aspartokinase / homoserine dehydrogenase 1: thrA (G3341_03100); bifunctional aspartokinase / homoserine dehydrogenase 2: G3341_18865.
* 4-Phospho-L-aspartate <=> L-Aspartate 4-semialdehyde. L-Aspartate 4-semialdehyde + Orthophosphate + NADP+ <=> 4-Phospho-L-aspartate + NADPH + H+ (R02291, EC 1.2.1.11). Catalysed by aspartate-semialdehyde dehydrogenase: asd (G3341_00040).
* Ascorbate <=> L-Ascorbate 6-phosphate. Protein N(pi)-phospho-L-histidine + Ascorbate <=> Protein histidine + L-Ascorbate 6-phosphate (R07671, EC 2.7.1.194). Catalysed by ascorbate PTS system EIIA or EIIAB component: G3341_12185; ascorbate PTS system EIIB component: G3341_12190; ascorbate PTS system EIIC component: G3341_12195.
* D-Fructose 6-phosphate <=> D-Fructose 1,6-bisphosphate. ATP + D-Fructose 6-phosphate <=> ADP + D-Fructose 1,6-bisphosphate (R00756, EC 2.7.1.11). Catalysed by 6-phosphofructokinase 1: pfkA (G3341_19020).
* Oxaloacetate <=> Phosphoenolpyruvate. ATP + Oxaloacetate <=> ADP + Phosphoenolpyruvate + CO2 (R00341, EC 4.1.1.49). Catalysed by phosphoenolpyruvate carboxykinase (ATP): pckA (G3341_00440).
* (S)-Malate <=> Pyruvate + CO2. (S)-Malate + NADP+ <=> Pyruvate + CO2 + NADPH + H+ (R00216, EC 1.1.1.40). Catalysed by malate dehydrogenase (oxaloacetate-decarboxylating)(NADP+): maeB (G3341_09475).
* Glycolate <=> Glyoxylate. Glycolate + NADP+ <=> Glyoxylate + NADPH + H+ (R00465, EC 1.1.1.79). Catalysed by glyoxylate/hydroxypyruvate reductase: ghrA.
